Cardiolipin Biosynthesis CL(16:0/i-19:0/20:0/i-21:0) (SMP0283379)

Organism: Mus musculus
Category: Metabolite Pathway / Metabolic

Reactions among these elements
1. Dihydroxyacetone phosphate + NADH => Glycerol 3-phosphate + NAD; enzyme: Glycerol-3-phosphate dehydrogenase [NAD(+)], cytoplasmic (Gpd1)

Proteins
Glycerol-3-phosphate dehydrogenase [NAD(+)], cytoplasmic (Gpd1, P13707); Glycerol-3-phosphate dehydrogenase [NAD(+)], cytoplasmic (Gpd1, Q5DTS5); 1-Acyl-sn-glycerol-3-phosphate acyltransferase epsilon (Agpat5, Q9D1E8); 1-acyl-sn-glycerol-3-phosphate acyltransferase epsilon (Agpat5, Q8CGN6); Phosphatidate cytidylyltransferase 2 (Cds2, Q99L43); Phosphatidate cytidylyltransferase 2 (Cds2, Q6NSU1); CDP-diacylglycerol--glycerol-3-phosphate 3-phosphatidyltransferase, mitochondrial (Pgs1, Q8BHF7); CDP-diacylglycerol--glycerol-3-phosphate 3-phosphatidyltransferase, mitochondrial (Pgs1, Q8R4R7); Phosphatidylglycerophosphatase and protein-tyrosine phosphatase 1 (Ptpmt1, Q66GT5); Phosphatidylglycerophosphatase and protein-tyrosine phosphatase 1 (Ptpmt1, Q9D622); Glycerol-3-phosphate acyltransferase

Genes in the diagram
Gpam

Metabolites
CDP-DG(16:0/i-19:0); Coenzyme A; Cytidine monophosphate; Cytidine triphosphate; Dihydroxyacetone phosphate; Glycerol 3-phosphate; Hydrogen Ion; Isononadecanoyl-CoA; LysoPA(16:0/0:0); NAD; NADH; PA(16:0/i-19:0); PG(16:0/16:0); PGP(16:0/i-19:0); Phosphate; Pyrophosphate; Water

Summary
Cardiolipin (CL) is an important component of the inner mitochondrial membrane where it constitutes about 20% of the total lipid composition. It is essential for the optimal function of numerous enzymes that are involved in mitochondrial energy metabolism (Wikipedia). Cardiolipin biosynthesis occurs mainly in the mitochondria, but there also exists an alternative synthesis route for CDP-diacylglycerol that takes place in the endoplasmic reticulum. This second route may supplement this pathway. All membrane-localized enzymes are coloured dark green in the image. First, dihydroxyacetone phosphate (or glycerone phosphate) from glycolysis is used by the cytosolic enzyme glycerol-3-phosphate dehydrogenase [NAD(+)] to synthesize sn-glycerol 3-phosphate. Second, the mitochondrial outer membrane enzyme glycerol-3-phosphate acyltransferase esterifies an acyl-group to the sn-1 position of sn-glycerol 3-phosphate to form 1-acyl-sn-glycerol 3-phosphate (lysophosphatidic acid or LPA). Third, the enzyme 1-acyl-sn-glycerol-3-phosphate acyltransferase converts LPA into phosphatidic acid (PA or 1,2-diacyl-sn-glycerol 3-phosphate) by esterifying an acyl-group to the sn-2 position of the glycerol backbone. PA is then transferred to the inner mitochondrial membrane to continue cardiolipin synthesis. Fourth, magnesium-dependent phosphatidate cytidylyltransferase catalyzes the conversion of PA into CDP-diacylglycerol. Fifth, CDP-diacylglycerol--glycerol-3-phosphate 3-phosphatidyltransferase synthesizes phosphatidylglycerophosphate (PGP). Sixth, phosphatidylglycerophosphatase and protein-tyrosine phosphatase dephosphorylates PGP to form phosphatidylglycerol (PG). Last, cardiolipin synthase catalyzes the synthesis of cardiolipin by transferring a phosphatidyl group from a second CDP-diacylglycerol to PG. It requires a divalent metal cation cofactor.

References
PMID 3027100, PMID 3755721, PMID 3015943, PMID 1721057, PMID 16682971, PMID 16141072